Amino sugar and nucleotide sugar metabolism in Enterobacter ludwigii
Subsystem of 299767.18 (emmamglass/ProbioticsAndWomensHealth), a genome-scale metabolic model of Enterobacter ludwigii. It holds 23 reactions and 30 genes.
The model file names no subsystems; reactions are grouped by the subsystem or pathway that their identifiers have in BiGG, VMH, KEGG or MetaCyc, so a group may be only a fragment of its pathway.
The model names genes by KEGG entries, such as eec:EcWSU1_01701. These are probably homologs, not this organism's own genes.

1. chitobiose N-acetylglucosaminohydrolase (rxn15005_c), EC 3.2.1.52
   Chitobiose + H2O ⇌ 2 N-Acetyl-beta-D-glucosamine  (cytosol)
   Genes: eec:EcWSU1_01701 or gdj:Gdia_1396 or abra:BN85314460 or pth:PTH_2281 or elg:BH714_16985 or aaxa:NCTC10138_00181

2. Atp:N-Acetyl-D-Glucosamine 6-Phosphotransferase (rxn15155_c), EC 2.7.1.59
   ATP + N-Acetyl-beta-D-glucosamine ⇌ ADP + H+ + N-Acetyl-D-glucosamine 6-phosphate  (cytosol)
   Genes: elg:BH714_04665

3. N-Acetyl-D-glucosamine-6-phosphate amidohydrolase (rxn01484_c), EC 3.5.1.25
   N-Acetyl-D-glucosamine 6-phosphate + H2O ⇌ Acetate + D-Glucosamine phosphate  (cytosol)
   Genes: eec:EcWSU1_01241 or asv:WG31_00240

4. Phosphoglucosamine Mutase (rxn32450_c), EC 5.4.2.10
   D-Glucosamine phosphate ⇌ D-Glucosamine1-phosphate  (cytosol)
   Genes: eec:EcWSU1_03977

5. Glucosamine-1-Phosphate N-Acetyltransferase (rxn30020_c), EC 2.3.1.157
   Acetyl-CoA + D-Glucosamine1-phosphate → CoA + H+ + N-Acetyl-D-glucosamine1-phosphate  (cytosol)
   Genes: elg:BH714_15120

6. Udp-N-Acetylglucosamine Diphosphorylase (rxn30068_c), EC 2.7.7.23
   N-Acetyl-D-glucosamine1-phosphate + UTP ⇌ PPi + UDP-N-acetylglucosamine  (cytosol)
   Genes: elg:BH714_15120

7. Phosphoenolpyruvate:Udp-N-Acetyl-D-Glucosamine 1-Carboxyvinyl-Transferase (rxn00461_c), EC 2.5.1.7
   UDP-N-acetylglucosamine + Phosphoenolpyruvate → UDP-N-acetylglucosamine enolpyruvate + Phosphate  (cytosol)
   Genes: mpli:E1742_16830 or elg:BH714_19840

8. UDP-N-acetylmuramate:NADP+ oxidoreductase (rxn02285_c), EC 1.1.1.158, 1.3.1.98
   UDP-MurNAc + NADP ⇌ UDP-N-acetylglucosamine enolpyruvate + NADPH + H+  (cytosol)
   Genes: eec:EcWSU1_04330

9. UDP-N-acetylmuramate:NADP+ oxidoreductase (rxn02284_c), EC 1.1.1.158, 1.3.1.98
   UDP-MurNAc + NAD ⇌ NADH + H+ + UDP-N-acetylglucosamine enolpyruvate  (cytosol)
   Genes: eec:EcWSU1_04330

10. Udp-N-Acetylglucosamine Hydro-Lyase (Inverting; Udp-2-Acetamido-2,6-Dideoxy-Beta-L-Arabino-Hexos-4-Ulose-Forming) (rxn16543_c), EC 4.2.1.115
   UDP-N-acetylglucosamine → UDP-2-acetamido-2,6-dideoxy-beta-L-arabino-4-hexulose + H2O  (cytosol)
   Genes: dal:Dalk_0626 or halp:DOS48_05285

11. UDP-N-acetyl-D-glucosamine 2-epimerase (rxn00297_c), EC 5.1.3.14
   UDP-N-acetylglucosamine ⇌ UDP-N-acetyl-D-mannosamine  (cytosol)
   Genes: elg:BH714_23040

12. UDP-N-acetyl-D-mannosamine:NAD+ 1-oxidoreductase (rxn02377_c), EC 1.1.1.-, 1.1.1.336
   UDP-N-acetyl-D-mannosamine + H2O + 2 NAD ⇌ UDP-N-acetyl-D-mannosaminouronate + 2 NADH + 3 H+  (cytosol)
   Genes: elg:BH714_23045

13. D-Glucosamine-6-Phosphate Aminohydrolase (Ketol Isomerizing) (rxn15061_c), EC 3.5.99.6
   H2O + D-Glucosamine phosphate ⇌ NH3 + 6-O-phosphonato-beta-D-fructofuranose  (cytosol)
   Genes: enl:A3UG_06355

14. N-Acetylmuramate 6-Phosphate Hydro-Lyase (N-Acetyl-D-Glucosamine 6-Phosphate Forming) (rxn15745_c), EC 4.2.1.126
   2-acetamido-3-O-[(1R)-1-carboxylatoethyl]-2-deoxy-6-O-phosphonato-beta-D-glucopyranose + H2O ⇌ D-Lactate + N-Acetyl-D-glucosamine 6-phosphate  (cytosol)
   Genes: eec:EcWSU1_03372 or elg:BH714_10300

15. N-Acetyl-D-glucosamine 6-phosphate 2-epimerase (rxn01506_c), EC 5.1.3.9
   N-Acetyl-D-glucosamine 6-phosphate ⇌ N-Acetylmannosamine 6-phosphate  (cytosol)
   Genes: elg:BH714_21855 or lbo:LBWT_22030

16. Protein-N(pai)-phosphohistidine:sugar N(pai)-phosphotransferase (rxn15535_c), EC 2.7.1.69
   N-Acetyl-beta-D-glucosamine + Protein N-pros-phosphohistidine ⇌ N-Acetyl-D-glucosamine 6-phosphate + Protein histidine  (cytosol)
   Genes: elg:BH714_02340

17. Protein-N(pai)-phosphohistidine:sugar N(pai)-phosphotransferase (rxn15746_c), EC 2.7.1.69
   N-Acetylmuramate + Protein N-pros-phosphohistidine ⇌ Protein histidine + 2-acetamido-3-O-[(1R)-1-carboxylatoethyl]-2-deoxy-6-O-phosphonato-beta-D-glucopyranose  (cytosol)
   Genes: enc:ECL_03747

18. CDP-4-dehydro-3,6-dideoxy-D-glucose:NAD+ 3-oxydoreductase (rxn02432_c), EC 1.17.1.1
   CDP-4-dehydro-3,6-dideoxy-D-glucose + H2O + NAD ⇌ CDP-4-dehydro-6-deoxy-D-glucose + NADH + H+  (cytosol)
   Genes: cste:H3L98_09015

19. CDP-4-dehydro-3,6-dideoxy-D-glucose:NADP+ 3-oxydoreductase (rxn02433_c), EC 1.17.1.1
   H2O + NADP + CDP-4-dehydro-3,6-dideoxy-D-glucose ⇌ NADPH + H+ + CDP-4-dehydro-6-deoxy-D-glucose  (cytosol)
   Genes: cste:H3L98_09015

20. rxn07473 (rxn07473_c), EC 1.1.1.305
   NAD + UDPglucuronate → UDP-L-Ara4O + NADH + CO2  (cytosol)
   Genes: eec:EcWSU1_04282

21. rxn07474 (rxn07474_c), EC 2.6.1.87, 2.6.1.92
   UDP-L-Ara4O + L-Glutamate ⇌ UDP-L-Ara4N + 2-Oxoglutarate  (cytosol)
   Genes: drs:DEHRE_13200 or elg:BH714_14225

22. rxn07475 (rxn07475_c), EC 2.1.2.13
   10-Formyltetrahydrofolate + UDP-L-Ara4N ⇌ UDP-L-Ara4FN + H+ + Tetrahydrofolate  (cytosol)
   Genes: eec:EcWSU1_04282

23. Udp-4-Deoxy-4-Formamido-L-Arabinose:Undecaprenyl-Phosphate 4-Deoxy-4-Formamido-L-Arabinosyltransferase (rxn07476_c), EC 2.4.2.-, 2.7.8.30
   UDP-L-Ara4FN + H+ + Undecaprenylphosphate ⇌ Undecaprenyl phosphate alpha-L-Ara4FN + UDP  (cytosol)
   Genes: elg:BH714_14220